A KEGG organism pathway
Organism: Clostridium sp. MF28 (Prokaryotes > Bacteria > Clostridia > Clostridium)
Projected from a reference pathway through KEGG orthologs, so not all of it need apply to this organism.
Only part of this genome's gene assignments is listed here.

[Reactions]
- Starch => D-Glucose 1-phosphate. Starch + Orthophosphate <=> Amylose + D-Glucose 1-phosphate (R02111, EC 2.4.1.1). Catalysed by glycogen phosphorylase: AXY43_12740; 4-alpha-glucanotransferase: AXY43_19060.
- D-Glucose => D-Glucose 6-phosphate. ATP + D-Glucose <=> ADP + D-Glucose 6-phosphate (R00299, EC 2.7.1.2). Catalysed by glucokinase: AXY43_12565.
- Cellobiose => 6-Phospho-beta-D-glucosyl-(1,4)-D-glucose. Protein N(pi)-phospho-L-histidine + Cellobiose <=> Protein histidine + 6-Phospho-beta-D-glucosyl-(1,4)-D-glucose (R11172, EC 2.7.1.205). Catalysed by cellobiose PTS system EIIC component: AXY43_10795.
- 6-Phospho-beta-D-glucosyl-(1,4)-D-glucose => D-Glucose 6-phosphate + D-Glucose. 6-Phospho-beta-D-glucosyl-(1,4)-D-glucose + H2O <=> D-Glucose + D-Glucose 6-phosphate (R00839, EC 3.2.1.86). Catalysed by 6-phospho-beta-glucosidase: AXY43_11400; 6-phospho-beta-glucosidase: AXY43_12285.
- Maltose => Maltose 6'-phosphate. Protein N(pi)-phospho-L-histidine + Maltose <=> Protein histidine + Maltose 6'-phosphate (R04111, EC 2.7.1.208). Catalysed by alpha-glucoside PTS system EIICB component: AXY43_11575, AXY43_12150.
- Maltose => D-Glucose + Amylose. Amylose + n D-Glucose <=> n Maltose (R05196, EC 2.4.1.25). Catalysed by 4-alpha-glucanotransferase: AXY43_19060.
- Sucrose => D-Glucose + D-Fructose. Sucrose + H2O <=> D-Fructose + D-Glucose (R00801, EC 3.2.1.26). Catalysed by beta-fructofuranosidase: AXY43_07010.
- D-Fructose => D-Fructose 6-phosphate. ATP + D-Fructose <=> ADP + D-Fructose 6-phosphate (R00760, EC 2.7.1.4). Catalysed by fructokinase: AXY43_13205.
- Sucrose => Sucrose 6-phosphate. Sucrose + Protein N(pi)-phospho-L-histidine <=> Sucrose 6-phosphate + Protein histidine (R00811, EC 2.7.1.211). Catalysed by sucrose PTS system EIIBCA or EIIBC component: AXY43_13220.
- Sucrose 6-phosphate => D-Fructose + D-Glucose 6-phosphate. Sucrose 6-phosphate + H2O <=> D-Fructose + D-Glucose 6-phosphate (R03921, EC 3.2.1.26). Catalysed by beta-fructofuranosidase: AXY43_07010.

The pathway described above: Starch and sucrose metabolism - Clostridium sp. MF28
KEGG pathway clom00500
Class: Metabolism > Carbohydrate metabolism

[Modules complete in this genome]
- Glycogen degradation, glycogen => glucose-6P (M00855)
